One subsystem of AGORA2 Salmonella enterica subsp enterica serovar Agona str 31 H 09, a genome-scale metabolic model of Salmonella enterica subsp enterica serovar Agona str 31 H 09, version 2.01: 37 reactions and 63 genes.

reaction | equation | compartment | EC | gene rule | PMID
6-phospho-beta-glucosidase | H2O + Salicin 6-phosphate => 2-(Hydroxymethyl)phenol + D-Glucose 6-phosphate | cytosol | 3.2.1.86 | WP_001270478.1 or WP_000078778.1 or SA31_RS09000 or WP_001230139.1 | -
alpha-D-Glucose 6-phosphate ketol-isomerase | D-Glucose 6-phosphate <=> beta-D-glucose 6-phosphate | cytosol | 5.3.1.9 | WP_000790027.1 or SA31_RS23130 | -
beta-D-Glucose 6-phosphate ketol-isomerase | beta-D-glucose 6-phosphate <=> D-Fructose 6-phosphate | cytosol | 5.3.1.9 | SA31_RS23130 or WP_000790027.1 | -
Phosphofructokinase | ATP + D-Fructose 6-phosphate => ADP + D-Fructose 1,6-bisphosphate + H+ | cytosol | 2.7.1.11 | 1265682.3.2929_23.peg or 1265682.3.3694_22.peg | -
Fructose-Bisphosphate Aldolase | D-Fructose 1,6-bisphosphate <=> Dihydroxyacetone phosphate + Glyceraldehyde 3-phosphate | cytosol | 4.1.2.13 | 1265682.3.1508_5.peg or 1265682.3.3235_4.peg or 1265682.3.531_5.peg | -
Triose-Phosphate Isomerase | Dihydroxyacetone phosphate <=> Glyceraldehyde 3-phosphate | cytosol | 5.3.1.1 | 1265682.3.3770_45.peg | -
Glyceraldehyde-3-Phosphate Dehydrogenase | Glyceraldehyde 3-phosphate + NAD+ + phosphate <=> 3-Phospho-D-glyceroyl phosphate + H+ + NADH | cytosol | 1.2.1.12, 1.2.1.59 | - | -
Acylphosphatase | 3-Phospho-D-glyceroyl phosphate + H2O => 3-Phospho-D-glycerate + H+ + phosphate | cytosol | 3.6.1.7 | SA31_RS19720 | -
Phosphoglycerate Kinase | 3-Phospho-D-glycerate + ATP <=> 3-Phospho-D-glyceroyl phosphate + ADP | cytosol | 2.7.2.3 | 1265682.3.532_30.peg | -
Diphosphoglyceromutase | 3-Phospho-D-glyceroyl phosphate <=> 2,3-bisphosphonato-D-glycerate(5-) + H+ | cytosol | 5.4.2.4 | SA31_RS21530 or SA31_RS21635 or WP_001103634.1 | -
Phosphoglycerate Mutase | D-Glycerate 2-phosphate <=> 3-Phospho-D-glycerate | cytosol | 5.4.2.1, 5.4.2.11, 5.4.2.12 | 1265682.3.1592_34.peg or 1265682.3.2097_33.peg or 1265682.3.3890_33.peg | -
Fructose-Bisphosphatase | D-Fructose 1,6-bisphosphate + H2O => D-Fructose 6-phosphate + phosphate | cytosol | 3.1.3.11 | 1265682.3.3766_10.peg or 1265682.3.4471_8.peg | -
Glucose-6-Phosphate Isomerase | D-Glucose 6-phosphate <=> D-Fructose 6-phosphate | cytosol | 5.3.1.9 | 1265682.3.3650_27.peg | -
Phosphoglucomutase | D-Glucose 1-phosphate <=> D-Glucose 6-phosphate | cytosol | 5.4.2.2, 5.4.2.5, 5.4.2.8 | - | -
Salicin 6 phosphate glucohydrolase | H2O + Salicin 6-phosphate => 2-(Hydroxymethyl)phenol + beta-D-glucose 6-phosphate | cytosol | 3.2.1.86 | (WP_001270478.1 or WP_000078778.1 or SA31_RS09000 or WP_001230139.1) or (WP_001270478.1 or WP_000078778.1 or SA31_RS09000 or WP_001230139.1) | -
Arbutin 6-phosphate glucohydrolase | Arbutin 6-phosphate + H2O => D-Glucose 6-phosphate + Hydroquinone | cytosol | 3.2.1.86 | WP_001230139.1 or SA31_RS09000 or WP_000078778.1 or WP_001270478.1 | -
Arbutin 6-phosphate glucohydrolase | Arbutin 6-phosphate + H2O => beta-D-glucose 6-phosphate + Hydroquinone | cytosol | 3.2.1.86 | (WP_001230139.1 or SA31_RS09000 or WP_000078778.1 or WP_001270478.1) or (WP_001230139.1 or SA31_RS09000 or WP_000078778.1 or WP_001270478.1) | -
alcohol dehydrogenase (ethanol) | Ethanol + NAD+ <=> Acetaldehyde + H+ + NADH | cytosol | 1.1.1.1, 1.1.1.71 | (WP_000152567.1 or SA31_RS26470 or WP_000864936.1 or SA31_RS17630 or SA31_RS18545) or (SA31_RS17630 or WP_000864936.1 or SA31_RS26470 or WP_000152567.1 or SA31_RS18545) | -
Aldehyde Dehydrogenase (Acetaldehyde, NAD) | Acetaldehyde + H2O + NAD+ => Acetate + 2 H+ + NADH | cytosol | 1.2.1.3, 1.2.1.5 | WP_000183988.1 or WP_001097674.1 or WP_000985847.1 or SA31_RS09375 or WP_001075642.1 or WP_000153505.1 | -
Acetyl Coenzyme A Synthetase | Acetate + ATP + CoA => Acetyl-CoA + AMP + Diphosphate | cytosol | 6.2.1.1 | WP_000083877.1 or SA31_RS24560 | -
pyruvate dehydrogenase (dihydrolipoamide) reversible | S-Acetyldihydrolipoamide + CoA <=> Acetyl-CoA + dihydrolipoamide | cytosol | 2.3.1.12 | SA31_RS11840 | -
pyruvate dehydrogenase (dihydrolipoamide dehydrogenase) | dihydrolipoamide + NAD+ => H+ + lipoamide + NADH | cytosol | 1.8.1.4 | SA31_RS10225 or WP_000972961.1 | -
Thiamin diphosphate carboxylase | Acetaldehyde + Thiamine diphosphate <=> Hydroxy ethyl Thiamin diphosphate | cytosol | - | SA31_RS07720 or SA31_RS07720 | -
aldehyde dehydrogenase D glyceraldehyde NAD | D-Glyceraldehyde + H2O + NAD+ => D-glycerate + 2 H+ + NADH | cytosol | - | WP_000183988.1 or WP_001075642.1 or WP_000985847.1 or SA31_RS09375 or WP_000153505.1 or WP_001097674.1 | -
6-phospho-beta-glucosidase | 6-Phospho-beta-D-glucosyl-(1,4)-D-glucose + H2O => D-Glucose 6-phosphate + D-glucose | cytosol | 3.2.1.86 | (WP_001230139.1 or SA31_RS09000 or WP_000078778.1 or WP_001270478.1) or (WP_000078778.1 or WP_001270478.1 or WP_001230139.1 or SA31_RS09000) | -
aldose 1-epimerase (glucose), reversible | beta D-glucose <=> D-glucose | cytosol | 5.1.3.3 | (SA31_RS16165 or WP_000555579.1) or SA31_RS16180 | -
Hexokinase (D-Glucose:ATP) | ATP + D-glucose => ADP + D-Glucose 6-phosphate + H+ | cytosol | 2.7.1.1, 2.7.1.2 | WP_000170380.1 or SA31_RS07710 | -
Enolase | D-Glycerate 2-phosphate <=> H2O + Phosphoenolpyruvate | cytosol | 4.2.1.11 | 1265682.3.396_3.peg | -
Pyruvate Kinase | ADP + H+ + Phosphoenolpyruvate => ATP + Pyruvate | cytosol | 2.7.1.40 | 1265682.3.1271_36.peg or 1265682.3.2276_36.peg | -
L-Lactate Dehydrogenase | L-lactate + NAD+ <=> H+ + NADH + Pyruvate | cytosol | 1.1.1.27 | SA31_RS13915 or SA31_RS13915 | -
phosphoenolpyruvate synthase | ATP + H2O + Pyruvate => AMP + 2 H+ + Phosphoenolpyruvate + phosphate | cytosol | 2.7.9.2 | WP_000069335.1 or SA31_RS12555 | -
fructose-1-phosphate kinase | ATP + D-Fructose 1-phosphate => ADP + D-Fructose 1,6-bisphosphate + H+ | cytosol | 2.7.1.56 | (unknown gene and (SA31_RS20995 or WP_000091249.1)) or (SA31_RS16170 or WP_001049357.1) | -
Glucose-1-phosphatase, irreversible | D-Glucose 1-phosphate + H2O => D-glucose + phosphate | cytosol | - | SA31_RS19865 or WP_000965695.1 | -
glucose-1-phosphate adenylyltransferase | ATP + D-Glucose 1-phosphate + H+ => ADP alpha-D-glucoside(2-) + Diphosphate | cytosol | 2.7.7.27 | unknown gene and (WP_000253994.1 or SA31_RS14675) | -
ATPD-glucose 6-phosphotransferase | ATP + beta D-glucose => ADP + beta-D-glucose 6-phosphate + H+ | cytosol | 2.7.1.1 | WP_000170380.1 or SA31_RS07710 | -
3-Phospho-D-erythronate hydro-lyase | 3-Phospho-D-erythronate <=> H2O + Phosphoenol-4-deoxy-3-tetrulosonate | cytosol | - | SA31_RS07815 or WP_001255553.1 | -
Phosphofructokinase | ATP + D-Tagatose 6-phosphate => ADP + H+ + D-Tagatose 1,6-biphosphate | cytosol | 2.7.1.11 | ((SA31_RS20995 or WP_000091249.1) and unknown gene) or SA31_RS23335 or WP_000988257.1 or (WP_001049357.1 or SA31_RS16170) | -

Genes: WP_001270478.1, WP_000078778.1, SA31_RS09000, WP_001230139.1, WP_000083877.1, SA31_RS24560, SA31_RS19720, WP_000152567.1, SA31_RS26470, WP_000864936.1, SA31_RS17630, SA31_RS18545, WP_000183988.1, WP_001097674.1, WP_000985847.1, SA31_RS09375, WP_001075642.1, WP_000153505.1, SA31_RS21530, SA31_RS21635, WP_001103634.1, 1265682.3.396_3.peg, 1265682.3.1508_5.peg, 1265682.3.3235_4.peg, 1265682.3.531_5.peg, 1265682.3.3766_10.peg, 1265682.3.4471_8.peg, SA31_RS20995, WP_000091249.1, SA31_RS16170, WP_001049357.1, SA31_RS19865, WP_000965695.1, WP_000790027.1, SA31_RS23130, SA31_RS16165, WP_000555579.1, SA31_RS16180, WP_000253994.1, SA31_RS14675, WP_000170380.1, SA31_RS07710, SA31_RS13915, SA31_RS11840, SA31_RS10225, WP_000972961.1, SA31_RS07815, WP_001255553.1, 1265682.3.2929_23.peg, 1265682.3.3694_22.peg, SA31_RS23335, WP_000988257.1, 1265682.3.3650_27.peg, 1265682.3.532_30.peg, 1265682.3.1592_34.peg, 1265682.3.2097_33.peg, 1265682.3.3890_33.peg, WP_000069335.1, SA31_RS12555, 1265682.3.1271_36.peg, 1265682.3.2276_36.peg, SA31_RS07720, 1265682.3.3770_45.peg

Subsystem: Glycolysis/gluconeogenesis